EMBL GEMs Clostridium bolteae 90A9: Oxidative Phosphorylation
Organism: Clostridium bolteae 90A9
6 reactions and 5 genes.
The model file names no subsystems; reactions are grouped by the subsystem or pathway that their identifiers have in BiGG, VMH, KEGG or MetaCyc, so a group may be only a fragment of its pathway.

- ATP [cytosol] + H2O [cytosol] + Calcium [extracellular space] -> ADP [cytosol] + Calcium [cytosol] + H+ [cytosol] + Phosphate [cytosol]. Calcium transport via ABC system (EC 3.6.3.8), encoded by HMPREF1085_RS22770.
- L-Lactate + Ubiquinone-8 -> Pyruvate + Ubiquinol-8 in the cytosol. L-Lactate dehydrogenase (ubiquinone) (EC 1.1.2.3), encoded by HMPREF1085_RS13245.
- L-Lactate + Menaquinone 8 -> Menaquinol 8 + Pyruvate in the cytosol. L-Lactate dehydrogenase (menaquinone) (EC 1.1.2.3), encoded by HMPREF1085_RS13245.
- H+ + Menaquinone 8 + NADH -> Menaquinol 8 + NAD+ in the cytosol. NADH dehydrogenase (menaquinone-8 & 0 protons), encoded by HMPREF1085_RS10200.
- H+ + Menaquinone 8 + NADPH -> Menaquinol 8 + NADP+ in the cytosol. NADPH Quinone Reductase (Menaquinone-8), encoded by HMPREF1085_RS10200.
- H+ + NADPH + Oxidized thioredoxin -> NADP+ + Reduced thioredoxin in the cytosol. Thioredoxin reductase (NADPH) (EC 1.8.1.9), encoded by trxB or trxB or HMPREF1085_RS23435.